Transport, extracellular in Mus musculus (part 10 of 34)
Subsystem of Mus musculus (SchroederLabWSU/ecMMU1868-TPS), a genome-scale metabolic model of Mus musculus. It holds 6163 reactions and 291 genes.

1542. Organic anion transporter 5 Utilized transport (r2342_EXP_2)
   Estrone 3-Sulfate [extracellular] -> Estrone 3-Sulfate [cytoplasm]
   Genes: Slc22a19

1543. Organic anion transporter 5 Utilized transport (reversible) (r2342_REV_EXP_6)
   Estrone 3-Sulfate [cytoplasm] -> Estrone 3-Sulfate [extracellular]
   Genes: Slc22a28

1544. Organic anion transporter 5 Utilized transport (r2342_EXP_3)
   Estrone 3-Sulfate [extracellular] -> Estrone 3-Sulfate [cytoplasm]
   Genes: Slc22a26

1545. Organic anion transporter 5 Utilized transport (r2342_EXP_4)
   Estrone 3-Sulfate [extracellular] -> Estrone 3-Sulfate [cytoplasm]
   Genes: Slc22a29

1546. Organic anion transporter 5 Utilized transport (r2342_EXP_5)
   Estrone 3-Sulfate [extracellular] -> Estrone 3-Sulfate [cytoplasm]
   Genes: Slc22a30

1547. Organic anion transporter 5 Utilized transport (r2342_EXP_6)
   Estrone 3-Sulfate [extracellular] -> Estrone 3-Sulfate [cytoplasm]
   Genes: Slc22a28

1548. 7-Dehydrochenodeoxycholic acid transport via bicarbonate countertransport (reversible) (7DHCDCHOLt_REV_EXP_3)
   7-Dehydrochenodeoxycholic acid; 7oxo-3alpha-hydroxy-5beta-cholan-24-oic acid [cytoplasm] + Bicarbonate [extracellular] -> 7-Dehydrochenodeoxycholic acid; 7oxo-3alpha-hydroxy-5beta-cholan-24-oic acid [extracellular] + Bicarbonate [cytoplasm]
   Genes: Slc51b

1549. Folate Transport by OATP (FOLOATPtc_EXP_1)
   Folate [extracellular] + Bicarbonate [cytoplasm] -> Folate [cytoplasm] + Bicarbonate [extracellular]
   Genes: Slco2b1

1550. Folate Transport by ABCa11 (FOLABCCte_EXP_1)
   ATP [cytoplasm] + Folate [cytoplasm] + H2O [cytoplasm] -> ADP [cytoplasm] + Folate [extracellular] + H+ [cytoplasm] + Orthophosphate [cytoplasm]
   Genes: Abcc1

1551. Folate Transport by Oats (FOLOAT2tc_EXP_1)
   Folate [extracellular] + Sulfate [cytoplasm] -> Folate [cytoplasm] + Sulfate [extracellular]
   Genes: Slc22a7

1552. Folate Transport by ABCa11 (FOLABCCte_EXP_2)
   ATP [cytoplasm] + Folate [cytoplasm] + H2O [cytoplasm] -> ADP [cytoplasm] + Folate [extracellular] + H+ [cytoplasm] + Orthophosphate [cytoplasm]
   Genes: Abcc2

1553. Folate Transport by Oats (FOLOAT2tc_EXP_2)
   Folate [extracellular] + Sulfate [cytoplasm] -> Folate [cytoplasm] + Sulfate [extracellular]
   Genes: Slc22a8

1554. Folate Transport by ABCa11 (FOLABCCte_EXP_3)
   ATP [cytoplasm] + Folate [cytoplasm] + H2O [cytoplasm] -> ADP [cytoplasm] + Folate [extracellular] + H+ [cytoplasm] + Orthophosphate [cytoplasm]
   Genes: Abcb4

1555. Folate Transport by OATP (FOLOATPtc_EXP_2)
   Folate [extracellular] + Bicarbonate [cytoplasm] -> Folate [cytoplasm] + Bicarbonate [extracellular]
   Genes: Slco1a5

1556. Folate Transport by ABCa11 (FOLABCCte_EXP_4)
   ATP [cytoplasm] + Folate [cytoplasm] + H2O [cytoplasm] -> ADP [cytoplasm] + Folate [extracellular] + H+ [cytoplasm] + Orthophosphate [cytoplasm]
   Genes: Abcc4

1557. Folate transport via proton simport (FOLt)
   Folate [extracellular] + H+ [extracellular] -> Folate [cytoplasm] + H+ [cytoplasm]
   Genes: Slc46a1

1558. Folate Transport by ABCa11 (FOLABCCte_EXP_5)
   ATP [cytoplasm] + Folate [cytoplasm] + H2O [cytoplasm] -> ADP [cytoplasm] + Folate [extracellular] + H+ [cytoplasm] + Orthophosphate [cytoplasm]
   Genes: Abcc5

1559. Folate transport via anion exchange (FOLt2)
   Folate [extracellular] + Hydroxide Ion [cytoplasm] -> Folate [cytoplasm] + Hydroxide Ion [extracellular]

1560. Folate Transport by ABCa11 (FOLABCCte_EXP_6)
   ATP [cytoplasm] + Folate [cytoplasm] + H2O [cytoplasm] -> ADP [cytoplasm] + Folate [extracellular] + H+ [cytoplasm] + Orthophosphate [cytoplasm]
   Genes: Abcg2

1561. Folate Transport via Anion Antiport (FOLt2_1)
   Folate [extracellular] + H2O [cytoplasm] -> Folate [cytoplasm] + H2O [extracellular]
   Genes: Slc19a1

1562. Folate Transport by Oats (reversible) (FOLOAT2tc_REV_EXP_1)
   Folate [cytoplasm] + Sulfate [extracellular] -> Folate [extracellular] + Sulfate [cytoplasm]
   Genes: Slc22a7

1563. Facilitated diffusion (r0963_EXP_1)
   Folate [extracellular] -> Folate [cytoplasm]
   Genes: Folr1

1564. Folate Transport by Oats (reversible) (FOLOAT2tc_REV_EXP_2)
   Folate [cytoplasm] + Sulfate [extracellular] -> Folate [extracellular] + Sulfate [cytoplasm]
   Genes: Slc22a8

1565. Facilitated diffusion (r0963_EXP_2)
   Folate [extracellular] -> Folate [cytoplasm]
   Genes: Folr2

1566. Folate Transport by OATP (reversible) (FOLOATPtc_REV_EXP_1)
   Folate [cytoplasm] + Bicarbonate [extracellular] -> Folate [extracellular] + Bicarbonate [cytoplasm]
   Genes: Slco2b1

1567. Glycocholic acid 3-sulfate transport via bicarbonate countertransport (GCA3St_EXP_1)
   Glycocholic acid 3-sulfate [extracellular] + Bicarbonate [cytoplasm] -> Glycocholic acid 3-sulfate [cytoplasm] + Bicarbonate [extracellular]
   Genes: Slco1b2

1568. Glycocholic acid 3-sulfate ABC bile acid transporter (GCA3Sabc_EXP_1)
   ATP [cytoplasm] + Glycocholic acid 3-sulfate [cytoplasm] + H2O [cytoplasm] -> ADP [cytoplasm] + Glycocholic acid 3-sulfate [extracellular] + H+ [cytoplasm] + Orthophosphate [cytoplasm]
   Genes: Abcc3

1569. Glycocholic acid 3-sulfate transport via bicarbonate countertransport (GCA3St_EXP_2)
   Glycocholic acid 3-sulfate [extracellular] + Bicarbonate [cytoplasm] -> Glycocholic acid 3-sulfate [cytoplasm] + Bicarbonate [extracellular]
   Genes: Slco2b1

1570. Glycocholic acid 3-sulfate ABC bile acid transporter (GCA3Sabc_EXP_2)
   ATP [cytoplasm] + Glycocholic acid 3-sulfate [cytoplasm] + H2O [cytoplasm] -> ADP [cytoplasm] + Glycocholic acid 3-sulfate [extracellular] + H+ [cytoplasm] + Orthophosphate [cytoplasm]
   Genes: Abcc4

1571. Glycocholic acid 3-sulfate ABC bile acid transporter (GCA3Sabc_EXP_3)
   ATP [cytoplasm] + Glycocholic acid 3-sulfate [cytoplasm] + H2O [cytoplasm] -> ADP [cytoplasm] + Glycocholic acid 3-sulfate [extracellular] + H+ [cytoplasm] + Orthophosphate [cytoplasm]
   Genes: Abcc2

1572. Glycocholic acid 3-sulfate ABC bile acid transporter (GCA3Sabc_EXP_4)
   ATP [cytoplasm] + Glycocholic acid 3-sulfate [cytoplasm] + H2O [cytoplasm] -> ADP [cytoplasm] + Glycocholic acid 3-sulfate [extracellular] + H+ [cytoplasm] + Orthophosphate [cytoplasm]
   Genes: Abcg2

1573. Glycocholic acid 3-sulfate transport via bicarbonate countertransport (reversible) (GCA3St_REV_EXP_1)
   Glycocholic acid 3-sulfate [cytoplasm] + Bicarbonate [extracellular] -> Glycocholic acid 3-sulfate [extracellular] + Bicarbonate [cytoplasm]
   Genes: Slco1b2

1574. Glycochenodeoxycholic acid 3-sulfate via bicarbonate countertransport (GCDCA3St_EXP_1)
   Glycochenodeoxycholic acid 3-sulfate [extracellular] + Bicarbonate [cytoplasm] -> Glycochenodeoxycholic acid 3-sulfate [cytoplasm] + Bicarbonate [extracellular]
   Genes: Slco1b2

1575. Glycochenodeoxycholic acid 3-sulfate ABC bile acid transporter (GCDCA3Sabc_EXP_1)
   ATP [cytoplasm] + Glycochenodeoxycholic acid 3-sulfate [cytoplasm] + H2O [cytoplasm] -> ADP [cytoplasm] + Glycochenodeoxycholic acid 3-sulfate [extracellular] + H+ [cytoplasm] + Orthophosphate [cytoplasm]
   Genes: Abcc3

1576. Glycochenodeoxycholic acid 3-sulfate via bicarbonate countertransport (GCDCA3St_EXP_2)
   Glycochenodeoxycholic acid 3-sulfate [extracellular] + Bicarbonate [cytoplasm] -> Glycochenodeoxycholic acid 3-sulfate [cytoplasm] + Bicarbonate [extracellular]
   Genes: Slco2b1

1577. Glycochenodeoxycholic acid 3-sulfate ABC bile acid transporter (GCDCA3Sabc_EXP_2)
   ATP [cytoplasm] + Glycochenodeoxycholic acid 3-sulfate [cytoplasm] + H2O [cytoplasm] -> ADP [cytoplasm] + Glycochenodeoxycholic acid 3-sulfate [extracellular] + H+ [cytoplasm] + Orthophosphate [cytoplasm]
   Genes: Abcc4

1578. Glycochenodeoxycholic acid 3-sulfate ABC bile acid transporter (GCDCA3Sabc_EXP_3)
   ATP [cytoplasm] + Glycochenodeoxycholic acid 3-sulfate [cytoplasm] + H2O [cytoplasm] -> ADP [cytoplasm] + Glycochenodeoxycholic acid 3-sulfate [extracellular] + H+ [cytoplasm] + Orthophosphate [cytoplasm]
   Genes: Abcc2

1579. Glycochenodeoxycholic acid 3-sulfate ABC bile acid transporter (GCDCA3Sabc_EXP_4)
   ATP [cytoplasm] + Glycochenodeoxycholic acid 3-sulfate [cytoplasm] + H2O [cytoplasm] -> ADP [cytoplasm] + Glycochenodeoxycholic acid 3-sulfate [extracellular] + H+ [cytoplasm] + Orthophosphate [cytoplasm]
   Genes: Abcg2

1580. Glycochenodeoxycholic acid 3-sulfate via bicarbonate countertransport (reversible) (GCDCA3St_REV_EXP_1)
   Glycochenodeoxycholic acid 3-sulfate [cytoplasm] + Bicarbonate [extracellular] -> Glycochenodeoxycholic acid 3-sulfate [extracellular] + Bicarbonate [cytoplasm]
   Genes: Slco1b2

1581. Glycodeoxycholic acid 3-sulfate via bicarbonate countertransport (GDCA3St_EXP_1)
   Glycodeoxycholic acid 3-sulfate [extracellular] + Bicarbonate [cytoplasm] -> Glycodeoxycholic acid 3-sulfate [cytoplasm] + Bicarbonate [extracellular]
   Genes: Slco1b2

1582. Glycodeoxycholic acid 3-sulfate ABC bile acid transporter (GDCA3Sabc_EXP_1)
   ATP [cytoplasm] + Glycodeoxycholic acid 3-sulfate [cytoplasm] + H2O [cytoplasm] -> ADP [cytoplasm] + Glycodeoxycholic acid 3-sulfate [extracellular] + H+ [cytoplasm] + Orthophosphate [cytoplasm]
   Genes: Abcc3

1583. Glycodeoxycholic acid 3-sulfate via bicarbonate countertransport (GDCA3St_EXP_2)
   Glycodeoxycholic acid 3-sulfate [extracellular] + Bicarbonate [cytoplasm] -> Glycodeoxycholic acid 3-sulfate [cytoplasm] + Bicarbonate [extracellular]
   Genes: Slco2b1

1584. Glycodeoxycholic acid 3-sulfate ABC bile acid transporter (GDCA3Sabc_EXP_2)
   ATP [cytoplasm] + Glycodeoxycholic acid 3-sulfate [cytoplasm] + H2O [cytoplasm] -> ADP [cytoplasm] + Glycodeoxycholic acid 3-sulfate [extracellular] + H+ [cytoplasm] + Orthophosphate [cytoplasm]
   Genes: Abcc4

1585. Glycodeoxycholic acid 3-sulfate ABC bile acid transporter (GDCA3Sabc_EXP_3)
   ATP [cytoplasm] + Glycodeoxycholic acid 3-sulfate [cytoplasm] + H2O [cytoplasm] -> ADP [cytoplasm] + Glycodeoxycholic acid 3-sulfate [extracellular] + H+ [cytoplasm] + Orthophosphate [cytoplasm]
   Genes: Abcc2

1586. Glycodeoxycholic acid 3-sulfate ABC bile acid transporter (GDCA3Sabc_EXP_4)
   ATP [cytoplasm] + Glycodeoxycholic acid 3-sulfate [cytoplasm] + H2O [cytoplasm] -> ADP [cytoplasm] + Glycodeoxycholic acid 3-sulfate [extracellular] + H+ [cytoplasm] + Orthophosphate [cytoplasm]
   Genes: Abcg2

1587. Glycodeoxycholic acid 3-sulfate via bicarbonate countertransport (reversible) (GDCA3St_REV_EXP_1)
   Glycodeoxycholic acid 3-sulfate [cytoplasm] + Bicarbonate [extracellular] -> Glycodeoxycholic acid 3-sulfate [extracellular] + Bicarbonate [cytoplasm]
   Genes: Slco1b2

1588. Glycoursodeoxycholic acid 3-sulfate via bicarbonate countertransport (GUDCA3St_EXP_1)
   Glycoursodeoxycholic acid 3-sulfate [extracellular] + Bicarbonate [cytoplasm] -> Glycoursodeoxycholic acid 3-sulfate [cytoplasm] + Bicarbonate [extracellular]
   Genes: Slco1b2

1589. Glycoursodeoxycholic acid 3-sulfate ABC bile acid transporter (GUDCA3Sabc_EXP_1)
   ATP [cytoplasm] + Glycoursodeoxycholic acid 3-sulfate [cytoplasm] + H2O [cytoplasm] -> ADP [cytoplasm] + Glycoursodeoxycholic acid 3-sulfate [extracellular] + H+ [cytoplasm] + Orthophosphate [cytoplasm]
   Genes: Abcc3

1590. Glycoursodeoxycholic acid 3-sulfate via bicarbonate countertransport (GUDCA3St_EXP_2)
   Glycoursodeoxycholic acid 3-sulfate [extracellular] + Bicarbonate [cytoplasm] -> Glycoursodeoxycholic acid 3-sulfate [cytoplasm] + Bicarbonate [extracellular]
   Genes: Slco2b1

1591. Glycoursodeoxycholic acid 3-sulfate ABC bile acid transporter (GUDCA3Sabc_EXP_2)
   ATP [cytoplasm] + Glycoursodeoxycholic acid 3-sulfate [cytoplasm] + H2O [cytoplasm] -> ADP [cytoplasm] + Glycoursodeoxycholic acid 3-sulfate [extracellular] + H+ [cytoplasm] + Orthophosphate [cytoplasm]
   Genes: Abcc4

1592. Glycoursodeoxycholic acid 3-sulfate ABC bile acid transporter (GUDCA3Sabc_EXP_3)
   ATP [cytoplasm] + Glycoursodeoxycholic acid 3-sulfate [cytoplasm] + H2O [cytoplasm] -> ADP [cytoplasm] + Glycoursodeoxycholic acid 3-sulfate [extracellular] + H+ [cytoplasm] + Orthophosphate [cytoplasm]
   Genes: Abcc2

1593. Glycoursodeoxycholic acid 3-sulfate ABC bile acid transporter (GUDCA3Sabc_EXP_4)
   ATP [cytoplasm] + Glycoursodeoxycholic acid 3-sulfate [cytoplasm] + H2O [cytoplasm] -> ADP [cytoplasm] + Glycoursodeoxycholic acid 3-sulfate [extracellular] + H+ [cytoplasm] + Orthophosphate [cytoplasm]
   Genes: Abcg2

1594. Glycoursodeoxycholic acid 3-sulfate via bicarbonate countertransport (reversible) (GUDCA3St_REV_EXP_1)
   Glycoursodeoxycholic acid 3-sulfate [cytoplasm] + Bicarbonate [extracellular] -> Glycoursodeoxycholic acid 3-sulfate [extracellular] + Bicarbonate [cytoplasm]
   Genes: Slco1b2

1595. Bicarbonate transport (Cl-/HCO3- exchange) (reversible) (HCO3_CLt_REV_EXP_1)
   Chloride [extracellular] + Bicarbonate [cytoplasm] -> Chloride [cytoplasm] + Bicarbonate [extracellular]
   Genes: Slc4a2

1596. 7-Dehydrochenodeoxycholic acid transport via bicarbonate countertransport (reversible) (7DHCDCHOLt_REV_EXP_4)
   7-Dehydrochenodeoxycholic acid; 7oxo-3alpha-hydroxy-5beta-cholan-24-oic acid [cytoplasm] + Bicarbonate [extracellular] -> 7-Dehydrochenodeoxycholic acid; 7oxo-3alpha-hydroxy-5beta-cholan-24-oic acid [extracellular] + Bicarbonate [cytoplasm]
   Genes: Slc51a

1597. Bicarbonate transport (Cl-/HCO3- exchange) (reversible) (HCO3_CLt_REV_EXP_2)
   Chloride [extracellular] + Bicarbonate [cytoplasm] -> Chloride [cytoplasm] + Bicarbonate [extracellular]
   Genes: Slc4a9

1598. 7-Dehydrocholic acid transport via bicarbonate countertransport (reversible) (7DHCHOLt_REV_EXP_3)
   7-Dehydrocholic acid; 7-Oxodeoxycholic acid; 7oxo-3alpha,12alpha-Dihydroxy-5beta-cholan-24-oic acid [cytoplasm] + Bicarbonate [extracellular] -> 7-Dehydrocholic acid; 7-Oxodeoxycholic acid; 7oxo-3alpha,12alpha-Dihydroxy-5beta-cholan-24-oic acid [extracellular] + Bicarbonate [cytoplasm]
   Genes: Slc51b

1599. Bicarbonate transport (Cl-/HCO3- exchange) (reversible) (HCO3_CLt_REV_EXP_3)
   Chloride [extracellular] + Bicarbonate [cytoplasm] -> Chloride [cytoplasm] + Bicarbonate [extracellular]
   Genes: Slc4a1

1600. 7-Dehydrocholic acid transport via bicarbonate countertransport (reversible) (7DHCHOLt_REV_EXP_4)
   7-Dehydrocholic acid; 7-Oxodeoxycholic acid; 7oxo-3alpha,12alpha-Dihydroxy-5beta-cholan-24-oic acid [cytoplasm] + Bicarbonate [extracellular] -> 7-Dehydrocholic acid; 7-Oxodeoxycholic acid; 7oxo-3alpha,12alpha-Dihydroxy-5beta-cholan-24-oic acid [extracellular] + Bicarbonate [cytoplasm]
   Genes: Slc51a

1601. Bicarbonate transport (Cl-/HCO3- exchange) (reversible) (HCO3_CLt_REV_EXP_4)
   Chloride [extracellular] + Bicarbonate [cytoplasm] -> Chloride [cytoplasm] + Bicarbonate [extracellular]
   Genes: Slc4a3

1602. Transport of Taurodeoxycholate, Antiport with Bicarbonate (C05463t2)
   Bicarbonate [extracellular] + Taurodeoxycholic Acid [cytoplasm] -> Bicarbonate [cytoplasm] + Taurodeoxycholic Acid [extracellular]

1603. Bicarbonate transport (Na/HCO3 cotransport) (reversible) (HCO3_NAt_REV)
   Bicarbonate [cytoplasm] + Sodium [cytoplasm] -> Bicarbonate [extracellular] + Sodium [extracellular]
   Genes: Slc4a7

1604. Cholic acid 3-sulfate transport via bicarbonate countertransport (reversible) (CA3St_REV_EXP_2)
   Cholic acid 3-sulfate [cytoplasm] + Bicarbonate [extracellular] -> Cholic acid 3-sulfate [extracellular] + Bicarbonate [cytoplasm]
   Genes: Slco2b1

1605. Hyocholic acid transport via bicarbonate countertransport (HYOCHOLt_EXP_1)
   Bicarbonate [cytoplasm] + Hyocholic acid; gamma-Muricholate [extracellular] -> Bicarbonate [extracellular] + Hyocholic acid; gamma-Muricholate [cytoplasm]
   Genes: Slco1b2

1606. Coprostanol transport via bicarbonate countertransport (reversible) (COPROSTt_REV_EXP_3)
   Coprostanol [cytoplasm] + Bicarbonate [extracellular] -> Coprostanol [extracellular] + Bicarbonate [cytoplasm]
   Genes: Slc51b

1607. Hyocholic acid transport via bicarbonate countertransport (HYOCHOLt_EXP_2)
   Bicarbonate [cytoplasm] + Hyocholic acid; gamma-Muricholate [extracellular] -> Bicarbonate [extracellular] + Hyocholic acid; gamma-Muricholate [cytoplasm]
   Genes: Slco2b1

1608. Coprostanol transport via bicarbonate countertransport (reversible) (COPROSTt_REV_EXP_4)
   Coprostanol [cytoplasm] + Bicarbonate [extracellular] -> Coprostanol [extracellular] + Bicarbonate [cytoplasm]
   Genes: Slc51a

1609. Hyocholic acid transport via bicarbonate countertransport (HYOCHOLt_EXP_3)
   Bicarbonate [cytoplasm] + Hyocholic acid; gamma-Muricholate [extracellular] -> Bicarbonate [extracellular] + Hyocholic acid; gamma-Muricholate [cytoplasm]
   Genes: Slc51b

1610. Deoxycholic acid 3-sulfate transport via bicarbonate countertransport (reversible) (DCA3St_REV_EXP_2)
   Deoxycholic acid 3-sulfate [cytoplasm] + Bicarbonate [extracellular] -> Deoxycholic acid 3-sulfate [extracellular] + Bicarbonate [cytoplasm]
   Genes: Slco2b1

1611. Hyocholic acid transport via bicarbonate countertransport (HYOCHOLt_EXP_4)
   Bicarbonate [cytoplasm] + Hyocholic acid; gamma-Muricholate [extracellular] -> Bicarbonate [extracellular] + Hyocholic acid; gamma-Muricholate [cytoplasm]
   Genes: Slc51a

1612. Dehydroepiandrosterone sulfate transport via bicarbonate countertransport (reversible) (DHEASt_REV_EXP_3)
   3Beta-Hydroxyandrost-5-En-17-One 3-Sulfate [cytoplasm] + Bicarbonate [extracellular] -> 3Beta-Hydroxyandrost-5-En-17-One 3-Sulfate [extracellular] + Bicarbonate [cytoplasm]
   Genes: Slco1b2

1613. Resistance-Nodulation-Cell Division (RND) TCDB:2.A.60.1.5 (r2227)
   Glutathionyl-Leuc4 [cytoplasm] + 3Beta-Hydroxyandrost-5-En-17-One 3-Sulfate [extracellular] + Bicarbonate [cytoplasm] -> Glutathionyl-Leuc4 [extracellular] + 3Beta-Hydroxyandrost-5-En-17-One 3-Sulfate [cytoplasm] + Bicarbonate [extracellular]
   Genes: Slco2b1

1614. Dheas intracellular transport (reversible) (DHEAStr_REV)
   3Beta-Hydroxyandrost-5-En-17-One 3-Sulfate [cytoplasm] -> 3Beta-Hydroxyandrost-5-En-17-One 3-Sulfate [endoplasmic_reticulum]

1615. Dheas intracellular transport (DHEAStr)
   3Beta-Hydroxyandrost-5-En-17-One 3-Sulfate [endoplasmic_reticulum] -> 3Beta-Hydroxyandrost-5-En-17-One 3-Sulfate [cytoplasm]

1616. Organic anion transporter 5 Utilized transport (reversible) (r2343_REV_EXP_1)
   3Beta-Hydroxyandrost-5-En-17-One 3-Sulfate [cytoplasm] -> 3Beta-Hydroxyandrost-5-En-17-One 3-Sulfate [extracellular]
   Genes: Slc22a27

1617. Resistance-Nodulation-Cell Division (RND) TCDB:2.A.60.1.5 (r2228)
   1-(S-Glutathionyl)-2,4-Dinitrobenzene [cytoplasm] + 3Beta-Hydroxyandrost-5-En-17-One 3-Sulfate [extracellular] + Bicarbonate [cytoplasm] -> 1-(S-Glutathionyl)-2,4-Dinitrobenzene [extracellular] + 3Beta-Hydroxyandrost-5-En-17-One 3-Sulfate [cytoplasm] + Bicarbonate [extracellular]
   Genes: Slco2b1

1618. Organic anion transporter 5 Utilized transport (reversible) (r2343_REV_EXP_2)
   3Beta-Hydroxyandrost-5-En-17-One 3-Sulfate [cytoplasm] -> 3Beta-Hydroxyandrost-5-En-17-One 3-Sulfate [extracellular]
   Genes: Slc22a19

1619. Resistance-Nodulation-Cell Division (RND) TCDB:2.A.60.1.5 (r2229)
   S-Glutathionyl-Ethacrynic-Acid [cytoplasm] + 3Beta-Hydroxyandrost-5-En-17-One 3-Sulfate [extracellular] + Bicarbonate [cytoplasm] -> S-Glutathionyl-Ethacrynic-Acid [extracellular] + 3Beta-Hydroxyandrost-5-En-17-One 3-Sulfate [cytoplasm] + Bicarbonate [extracellular]
   Genes: Slco2b1

1620. Organic anion transporter 5 Utilized transport (reversible) (r2343_REV_EXP_3)
   3Beta-Hydroxyandrost-5-En-17-One 3-Sulfate [cytoplasm] -> 3Beta-Hydroxyandrost-5-En-17-One 3-Sulfate [extracellular]
   Genes: Slc22a26

1621. Organic anion transporter 5 Utilized transport (r2343_EXP_1)
   3Beta-Hydroxyandrost-5-En-17-One 3-Sulfate [extracellular] -> 3Beta-Hydroxyandrost-5-En-17-One 3-Sulfate [cytoplasm]
   Genes: Slc22a27

1622. Organic anion transporter 5 Utilized transport (reversible) (r2343_REV_EXP_4)
   3Beta-Hydroxyandrost-5-En-17-One 3-Sulfate [cytoplasm] -> 3Beta-Hydroxyandrost-5-En-17-One 3-Sulfate [extracellular]
   Genes: Slc22a29

1623. Organic anion transporter 5 Utilized transport (r2343_EXP_2)
   3Beta-Hydroxyandrost-5-En-17-One 3-Sulfate [extracellular] -> 3Beta-Hydroxyandrost-5-En-17-One 3-Sulfate [cytoplasm]
   Genes: Slc22a19

1624. Organic anion transporter 5 Utilized transport (reversible) (r2343_REV_EXP_5)
   3Beta-Hydroxyandrost-5-En-17-One 3-Sulfate [cytoplasm] -> 3Beta-Hydroxyandrost-5-En-17-One 3-Sulfate [extracellular]
   Genes: Slc22a30

1625. Organic anion transporter 5 Utilized transport (r2343_EXP_3)
   3Beta-Hydroxyandrost-5-En-17-One 3-Sulfate [extracellular] -> 3Beta-Hydroxyandrost-5-En-17-One 3-Sulfate [cytoplasm]
   Genes: Slc22a26

1626. Organic anion transporter 5 Utilized transport (reversible) (r2343_REV_EXP_6)
   3Beta-Hydroxyandrost-5-En-17-One 3-Sulfate [cytoplasm] -> 3Beta-Hydroxyandrost-5-En-17-One 3-Sulfate [extracellular]
   Genes: Slc22a28

1627. Organic anion transporter 5 Utilized transport (r2343_EXP_4)
   3Beta-Hydroxyandrost-5-En-17-One 3-Sulfate [extracellular] -> 3Beta-Hydroxyandrost-5-En-17-One 3-Sulfate [cytoplasm]
   Genes: Slc22a29

1628. Organic anion transporter 5 Utilized transport (r2343_EXP_5)
   3Beta-Hydroxyandrost-5-En-17-One 3-Sulfate [extracellular] -> 3Beta-Hydroxyandrost-5-En-17-One 3-Sulfate [cytoplasm]
   Genes: Slc22a30

1629. Organic anion transporter 5 Utilized transport (r2343_EXP_6)
   3Beta-Hydroxyandrost-5-En-17-One 3-Sulfate [extracellular] -> 3Beta-Hydroxyandrost-5-En-17-One 3-Sulfate [cytoplasm]
   Genes: Slc22a28

1630. Folate Transport by OATP (reversible) (FOLOATPtc_REV_EXP_2)
   Folate [cytoplasm] + Bicarbonate [extracellular] -> Folate [extracellular] + Bicarbonate [cytoplasm]
   Genes: Slco1a5

1631. Isochenodeoxycholic acid transport via bicarbonate countertransport (ICDCHOLt_EXP_1)
   Bicarbonate [cytoplasm] + Isochenodeoxycholic acid; 3beta,7alpha-Dihydroxy-5beta-cholanic acid [extracellular] -> Bicarbonate [extracellular] + Isochenodeoxycholic acid; 3beta,7alpha-Dihydroxy-5beta-cholanic acid [cytoplasm]
   Genes: Slco1b2

1632. Glycocholic acid 3-sulfate transport via bicarbonate countertransport (reversible) (GCA3St_REV_EXP_2)
   Glycocholic acid 3-sulfate [cytoplasm] + Bicarbonate [extracellular] -> Glycocholic acid 3-sulfate [extracellular] + Bicarbonate [cytoplasm]
   Genes: Slco2b1

1633. Isochenodeoxycholic acid transport via bicarbonate countertransport (ICDCHOLt_EXP_2)
   Bicarbonate [cytoplasm] + Isochenodeoxycholic acid; 3beta,7alpha-Dihydroxy-5beta-cholanic acid [extracellular] -> Bicarbonate [extracellular] + Isochenodeoxycholic acid; 3beta,7alpha-Dihydroxy-5beta-cholanic acid [cytoplasm]
   Genes: Slco2b1

1634. Glycochenodeoxycholic acid 3-sulfate via bicarbonate countertransport (reversible) (GCDCA3St_REV_EXP_2)
   Glycochenodeoxycholic acid 3-sulfate [cytoplasm] + Bicarbonate [extracellular] -> Glycochenodeoxycholic acid 3-sulfate [extracellular] + Bicarbonate [cytoplasm]
   Genes: Slco2b1

1635. Isochenodeoxycholic acid transport via bicarbonate countertransport (ICDCHOLt_EXP_3)
   Bicarbonate [cytoplasm] + Isochenodeoxycholic acid; 3beta,7alpha-Dihydroxy-5beta-cholanic acid [extracellular] -> Bicarbonate [extracellular] + Isochenodeoxycholic acid; 3beta,7alpha-Dihydroxy-5beta-cholanic acid [cytoplasm]
   Genes: Slc51b

1636. Glycodeoxycholic acid 3-sulfate via bicarbonate countertransport (reversible) (GDCA3St_REV_EXP_2)
   Glycodeoxycholic acid 3-sulfate [cytoplasm] + Bicarbonate [extracellular] -> Glycodeoxycholic acid 3-sulfate [extracellular] + Bicarbonate [cytoplasm]
   Genes: Slco2b1

1637. Isochenodeoxycholic acid transport via bicarbonate countertransport (ICDCHOLt_EXP_4)
   Bicarbonate [cytoplasm] + Isochenodeoxycholic acid; 3beta,7alpha-Dihydroxy-5beta-cholanic acid [extracellular] -> Bicarbonate [extracellular] + Isochenodeoxycholic acid; 3beta,7alpha-Dihydroxy-5beta-cholanic acid [cytoplasm]
   Genes: Slc51a

1638. Glycoursodeoxycholic acid 3-sulfate via bicarbonate countertransport (reversible) (GUDCA3St_REV_EXP_2)
   Glycoursodeoxycholic acid 3-sulfate [cytoplasm] + Bicarbonate [extracellular] -> Glycoursodeoxycholic acid 3-sulfate [extracellular] + Bicarbonate [cytoplasm]
   Genes: Slco2b1

1639. Isocholic acid transport via bicarbonate countertransport (ISOCHOLt_EXP_1)
   Bicarbonate [cytoplasm] + Isochenodeoxycholic acid; 3beta,7alpha,12alpha-Trihydroxy-5beta-cholanic acid [extracellular] -> Bicarbonate [extracellular] + Isochenodeoxycholic acid; 3beta,7alpha,12alpha-Trihydroxy-5beta-cholanic acid [cytoplasm]
   Genes: Slco1b2

1640. Bicarbonate transport (Na/HCO3 2:1 cotransport) (HCO3_2NAt)
   Bicarbonate [extracellular] + 2 Sodium [extracellular] -> Bicarbonate [cytoplasm] + 2 Sodium [cytoplasm]
   Genes: Slc4a5

1641. Isocholic acid transport via bicarbonate countertransport (ISOCHOLt_EXP_2)
   Bicarbonate [cytoplasm] + Isochenodeoxycholic acid; 3beta,7alpha,12alpha-Trihydroxy-5beta-cholanic acid [extracellular] -> Bicarbonate [extracellular] + Isochenodeoxycholic acid; 3beta,7alpha,12alpha-Trihydroxy-5beta-cholanic acid [cytoplasm]
   Genes: Slco2b1

1642. Bicarbonate transport (Na/HCO3 cotransport) (HCO3_NAt)
   Bicarbonate [extracellular] + Sodium [extracellular] -> Bicarbonate [cytoplasm] + Sodium [cytoplasm]
   Genes: Slc4a7

1643. Isocholic acid transport via bicarbonate countertransport (ISOCHOLt_EXP_3)
   Bicarbonate [cytoplasm] + Isochenodeoxycholic acid; 3beta,7alpha,12alpha-Trihydroxy-5beta-cholanic acid [extracellular] -> Bicarbonate [extracellular] + Isochenodeoxycholic acid; 3beta,7alpha,12alpha-Trihydroxy-5beta-cholanic acid [cytoplasm]
   Genes: Slc51b

1644. Hyocholic acid transport via bicarbonate countertransport (reversible) (HYOCHOLt_REV_EXP_1)
   Bicarbonate [extracellular] + Hyocholic acid; gamma-Muricholate [cytoplasm] -> Bicarbonate [cytoplasm] + Hyocholic acid; gamma-Muricholate [extracellular]
   Genes: Slco1b2

1645. Isocholic acid transport via bicarbonate countertransport (ISOCHOLt_EXP_4)
   Bicarbonate [cytoplasm] + Isochenodeoxycholic acid; 3beta,7alpha,12alpha-Trihydroxy-5beta-cholanic acid [extracellular] -> Bicarbonate [extracellular] + Isochenodeoxycholic acid; 3beta,7alpha,12alpha-Trihydroxy-5beta-cholanic acid [cytoplasm]
   Genes: Slc51a

1646. Hyocholic acid transport via bicarbonate countertransport (reversible) (HYOCHOLt_REV_EXP_2)
   Bicarbonate [extracellular] + Hyocholic acid; gamma-Muricholate [cytoplasm] -> Bicarbonate [cytoplasm] + Hyocholic acid; gamma-Muricholate [extracellular]
   Genes: Slco2b1

1647. Lithocholic acid 3-sulfate transport via bicarbonate countertransport (LCA3St_EXP_1)
   Bicarbonate [cytoplasm] + Lithocholic acid 3-sulfate [extracellular] -> Bicarbonate [extracellular] + Lithocholic acid 3-sulfate [cytoplasm]
   Genes: Slco1b2

1648. Hyocholic acid transport via bicarbonate countertransport (reversible) (HYOCHOLt_REV_EXP_3)
   Bicarbonate [extracellular] + Hyocholic acid; gamma-Muricholate [cytoplasm] -> Bicarbonate [cytoplasm] + Hyocholic acid; gamma-Muricholate [extracellular]
   Genes: Slc51b

1649. Lithocholic acid 3-sulfate transport via bicarbonate countertransport (LCA3St_EXP_2)
   Bicarbonate [cytoplasm] + Lithocholic acid 3-sulfate [extracellular] -> Bicarbonate [extracellular] + Lithocholic acid 3-sulfate [cytoplasm]
   Genes: Slco2b1

1650. Hyocholic acid transport via bicarbonate countertransport (reversible) (HYOCHOLt_REV_EXP_4)
   Bicarbonate [extracellular] + Hyocholic acid; gamma-Muricholate [cytoplasm] -> Bicarbonate [cytoplasm] + Hyocholic acid; gamma-Muricholate [extracellular]
   Genes: Slc51a

1651. Leukotriene C4 transport via bicarbonate countertransport (LEUKTRC4t_EXP_1)
   Bicarbonate [cytoplasm] + Leukotriene C4 [extracellular] -> Bicarbonate [extracellular] + Leukotriene C4 [cytoplasm]
   Genes: Slco2b1

1652. Isochenodeoxycholic acid transport via bicarbonate countertransport (reversible) (ICDCHOLt_REV_EXP_1)
   Bicarbonate [extracellular] + Isochenodeoxycholic acid; 3beta,7alpha-Dihydroxy-5beta-cholanic acid [cytoplasm] -> Bicarbonate [cytoplasm] + Isochenodeoxycholic acid; 3beta,7alpha-Dihydroxy-5beta-cholanic acid [extracellular]
   Genes: Slco1b2

1653. Leukotriene C4 transport via bicarbonate countertransport (LEUKTRC4t_EXP_2)
   Bicarbonate [cytoplasm] + Leukotriene C4 [extracellular] -> Bicarbonate [extracellular] + Leukotriene C4 [cytoplasm]
   Genes: Slco1b2

1654. Isochenodeoxycholic acid transport via bicarbonate countertransport (reversible) (ICDCHOLt_REV_EXP_2)
   Bicarbonate [extracellular] + Isochenodeoxycholic acid; 3beta,7alpha-Dihydroxy-5beta-cholanic acid [cytoplasm] -> Bicarbonate [cytoplasm] + Isochenodeoxycholic acid; 3beta,7alpha-Dihydroxy-5beta-cholanic acid [extracellular]
   Genes: Slco2b1

1655. Bicarbonate transport (HCl/NaHCO3 exchange) (reversible) (NAHCO3_HCLt_REV_EXP_1)
   Chloride [extracellular] + H+ [extracellular] + Bicarbonate [cytoplasm] + Sodium [cytoplasm] -> Chloride [cytoplasm] + H+ [cytoplasm] + Bicarbonate [extracellular] + Sodium [extracellular]
   Genes: Slc4a8

1656. Isochenodeoxycholic acid transport via bicarbonate countertransport (reversible) (ICDCHOLt_REV_EXP_3)
   Bicarbonate [extracellular] + Isochenodeoxycholic acid; 3beta,7alpha-Dihydroxy-5beta-cholanic acid [cytoplasm] -> Bicarbonate [cytoplasm] + Isochenodeoxycholic acid; 3beta,7alpha-Dihydroxy-5beta-cholanic acid [extracellular]
   Genes: Slc51b

1657. Bicarbonate transport (HCl/NaHCO3 exchange) (reversible) (NAHCO3_HCLt_REV_EXP_2)
   Chloride [extracellular] + H+ [extracellular] + Bicarbonate [cytoplasm] + Sodium [cytoplasm] -> Chloride [cytoplasm] + H+ [cytoplasm] + Bicarbonate [extracellular] + Sodium [extracellular]
   Genes: Slc4a10

1658. Isochenodeoxycholic acid transport via bicarbonate countertransport (reversible) (ICDCHOLt_REV_EXP_4)
   Bicarbonate [extracellular] + Isochenodeoxycholic acid; 3beta,7alpha-Dihydroxy-5beta-cholanic acid [cytoplasm] -> Bicarbonate [cytoplasm] + Isochenodeoxycholic acid; 3beta,7alpha-Dihydroxy-5beta-cholanic acid [extracellular]
   Genes: Slc51a

1659. Oxalate transport via bicarbonate countertransport (OXAHCOtex_EXP_1)
   2 Bicarbonate [cytoplasm] + Oxalate [extracellular] -> 2 Bicarbonate [extracellular] + Oxalate [cytoplasm]
   Genes: Slc26a2

1660. Isocholic acid transport via bicarbonate countertransport (reversible) (ISOCHOLt_REV_EXP_1)
   Bicarbonate [extracellular] + Isochenodeoxycholic acid; 3beta,7alpha,12alpha-Trihydroxy-5beta-cholanic acid [cytoplasm] -> Bicarbonate [cytoplasm] + Isochenodeoxycholic acid; 3beta,7alpha,12alpha-Trihydroxy-5beta-cholanic acid [extracellular]
   Genes: Slco1b2

1661. Oxalate transport via bicarbonate countertransport (OXAHCOtex_EXP_2)
   2 Bicarbonate [cytoplasm] + Oxalate [extracellular] -> 2 Bicarbonate [extracellular] + Oxalate [cytoplasm]
   Genes: Slc26a1

1662. Isocholic acid transport via bicarbonate countertransport (reversible) (ISOCHOLt_REV_EXP_2)
   Bicarbonate [extracellular] + Isochenodeoxycholic acid; 3beta,7alpha,12alpha-Trihydroxy-5beta-cholanic acid [cytoplasm] -> Bicarbonate [cytoplasm] + Isochenodeoxycholic acid; 3beta,7alpha,12alpha-Trihydroxy-5beta-cholanic acid [extracellular]
   Genes: Slco2b1

1663. Oxalate transport via bicarbonate countertransport (OXAHCOtex_EXP_3)
   2 Bicarbonate [cytoplasm] + Oxalate [extracellular] -> 2 Bicarbonate [extracellular] + Oxalate [cytoplasm]
   Genes: Slc26a3

1664. Isocholic acid transport via bicarbonate countertransport (reversible) (ISOCHOLt_REV_EXP_3)
   Bicarbonate [extracellular] + Isochenodeoxycholic acid; 3beta,7alpha,12alpha-Trihydroxy-5beta-cholanic acid [cytoplasm] -> Bicarbonate [cytoplasm] + Isochenodeoxycholic acid; 3beta,7alpha,12alpha-Trihydroxy-5beta-cholanic acid [extracellular]
   Genes: Slc51b

1665. Transport of Phosphoenolpyruvate (reversible) (PEPtr_REV)
   Bicarbonate [cytoplasm] + Phosphoenolpyruvate [extracellular] -> Bicarbonate [extracellular] + Phosphoenolpyruvate [cytoplasm]

1666. Isocholic acid transport via bicarbonate countertransport (reversible) (ISOCHOLt_REV_EXP_4)
   Bicarbonate [extracellular] + Isochenodeoxycholic acid; 3beta,7alpha,12alpha-Trihydroxy-5beta-cholanic acid [cytoplasm] -> Bicarbonate [cytoplasm] + Isochenodeoxycholic acid; 3beta,7alpha,12alpha-Trihydroxy-5beta-cholanic acid [extracellular]
   Genes: Slc51a

1667. Prostaglandin transport via bicarbonate countertransport (PROSTGD2t)
   Bicarbonate [cytoplasm] + Prostaglandin D2 [extracellular] -> Bicarbonate [extracellular] + Prostaglandin D2 [cytoplasm]
   Genes: Slco2a1

1668. Lithocholic acid 3-sulfate transport via bicarbonate countertransport (reversible) (LCA3St_REV_EXP_1)
   Bicarbonate [extracellular] + Lithocholic acid 3-sulfate [cytoplasm] -> Bicarbonate [cytoplasm] + Lithocholic acid 3-sulfate [extracellular]
   Genes: Slco1b2

1669. Prostaglandin transport via bicarbonate countertransport (PROSTGE1t)
   Bicarbonate [cytoplasm] + Prostaglandin E1 [extracellular] -> Bicarbonate [extracellular] + Prostaglandin E1 [cytoplasm]
   Genes: Slco2a1

1670. Lithocholic acid 3-sulfate transport via bicarbonate countertransport (reversible) (LCA3St_REV_EXP_2)
   Bicarbonate [extracellular] + Lithocholic acid 3-sulfate [cytoplasm] -> Bicarbonate [cytoplasm] + Lithocholic acid 3-sulfate [extracellular]
   Genes: Slco2b1

1671. Prostaglandin transport via bicarbonate countertransport (PROSTGE2t_EXP_1)
   Bicarbonate [cytoplasm] + Prostaglandin E2 [extracellular] -> Bicarbonate [extracellular] + Prostaglandin E2 [cytoplasm]
   Genes: Slco4a1

1672. Leukotriene C4 transport via bicarbonate countertransport (reversible) (LEUKTRC4t_REV_EXP_1)
   Bicarbonate [extracellular] + Leukotriene C4 [cytoplasm] -> Bicarbonate [cytoplasm] + Leukotriene C4 [extracellular]
   Genes: Slco2b1

1673. Prostaglandin transport via bicarbonate countertransport (PROSTGE2t_EXP_2)
   Bicarbonate [cytoplasm] + Prostaglandin E2 [extracellular] -> Bicarbonate [extracellular] + Prostaglandin E2 [cytoplasm]
   Genes: Slco2a1

1674. Leukotriene C4 transport via bicarbonate countertransport (reversible) (LEUKTRC4t_REV_EXP_2)
   Bicarbonate [extracellular] + Leukotriene C4 [cytoplasm] -> Bicarbonate [cytoplasm] + Leukotriene C4 [extracellular]
   Genes: Slco1b2

1675. Prostaglandin transport via bicarbonate countertransport (PROSTGE2t_EXP_3)
   Bicarbonate [cytoplasm] + Prostaglandin E2 [extracellular] -> Bicarbonate [extracellular] + Prostaglandin E2 [cytoplasm]
   Genes: Slco3a1

1676. Transport of Phosphoenolpyruvate (PEPtr)
   Bicarbonate [extracellular] + Phosphoenolpyruvate [cytoplasm] -> Bicarbonate [cytoplasm] + Phosphoenolpyruvate [extracellular]

1677. Prostaglandin transport via bicarbonate countertransport (PROSTGE2t_EXP_4)
   Bicarbonate [cytoplasm] + Prostaglandin E2 [extracellular] -> Bicarbonate [extracellular] + Prostaglandin E2 [cytoplasm]
   Genes: Slco1a5

1678. Prostaglandin transport via bicarbonate countertransport (reversible) (PROSTGD2t_REV)
   Bicarbonate [extracellular] + Prostaglandin D2 [cytoplasm] -> Bicarbonate [cytoplasm] + Prostaglandin D2 [extracellular]
   Genes: Slco2a1

1679. Prostaglandin H2 transport (PROSTGH2t)
   Bicarbonate [cytoplasm] + Prostaglandin H2 [extracellular] -> Bicarbonate [extracellular] + Prostaglandin H2 [cytoplasm]

1680. Prostaglandin transport via bicarbonate countertransport (reversible) (PROSTGE1t_REV)
   Bicarbonate [extracellular] + Prostaglandin E1 [cytoplasm] -> Bicarbonate [cytoplasm] + Prostaglandin E1 [extracellular]
   Genes: Slco2a1

1681. Prostaglandin I2 transport (PROSTGI2t)
   Bicarbonate [cytoplasm] + Prostaglandin I2 [extracellular] -> Bicarbonate [extracellular] + Prostaglandin I2 [cytoplasm]

1682. Prostaglandin transport via bicarbonate countertransport (reversible) (PROSTGE2t_REV_EXP_1)
   Bicarbonate [extracellular] + Prostaglandin E2 [cytoplasm] -> Bicarbonate [cytoplasm] + Prostaglandin E2 [extracellular]
   Genes: Slco4a1

1683. Sulfate transport via bicarbonate countertransport (SO4HCOtex_EXP_1)
   2 Bicarbonate [cytoplasm] + Sulfate [extracellular] -> 2 Bicarbonate [extracellular] + Sulfate [cytoplasm]
   Genes: Slc26a7

1684. Prostaglandin transport via bicarbonate countertransport (reversible) (PROSTGE2t_REV_EXP_2)
   Bicarbonate [extracellular] + Prostaglandin E2 [cytoplasm] -> Bicarbonate [cytoplasm] + Prostaglandin E2 [extracellular]
   Genes: Slco2a1

1685. Sulfate transport via bicarbonate countertransport (SO4HCOtex_EXP_2)
   2 Bicarbonate [cytoplasm] + Sulfate [extracellular] -> 2 Bicarbonate [extracellular] + Sulfate [cytoplasm]
   Genes: Slc26a9

1686. Prostaglandin transport via bicarbonate countertransport (reversible) (PROSTGE2t_REV_EXP_3)
   Bicarbonate [extracellular] + Prostaglandin E2 [cytoplasm] -> Bicarbonate [cytoplasm] + Prostaglandin E2 [extracellular]
   Genes: Slco3a1

1687. Sulfate transport via bicarbonate countertransport (SO4HCOtex_EXP_3)
   2 Bicarbonate [cytoplasm] + Sulfate [extracellular] -> 2 Bicarbonate [extracellular] + Sulfate [cytoplasm]
   Genes: Slc26a2

1688. Prostaglandin transport via bicarbonate countertransport (reversible) (PROSTGE2t_REV_EXP_4)
   Bicarbonate [extracellular] + Prostaglandin E2 [cytoplasm] -> Bicarbonate [cytoplasm] + Prostaglandin E2 [extracellular]
   Genes: Slco1a5

1689. Sulfate transport via bicarbonate countertransport (SO4HCOtex_EXP_4)
   2 Bicarbonate [cytoplasm] + Sulfate [extracellular] -> 2 Bicarbonate [extracellular] + Sulfate [cytoplasm]
   Genes: Slc26a8

1690. Prostaglandin H2 transport (reversible) (PROSTGH2t_REV)
   Bicarbonate [extracellular] + Prostaglandin H2 [cytoplasm] -> Bicarbonate [cytoplasm] + Prostaglandin H2 [extracellular]

1691. Sulfate transport via bicarbonate countertransport (SO4HCOtex_EXP_5)
   2 Bicarbonate [cytoplasm] + Sulfate [extracellular] -> 2 Bicarbonate [extracellular] + Sulfate [cytoplasm]
   Genes: Slc26a11

1692. Prostaglandin I2 transport (reversible) (PROSTGI2t_REV)
   Bicarbonate [extracellular] + Prostaglandin I2 [cytoplasm] -> Bicarbonate [cytoplasm] + Prostaglandin I2 [extracellular]

1693. Sulfate transport via bicarbonate countertransport (SO4HCOtex_EXP_6)
   2 Bicarbonate [cytoplasm] + Sulfate [extracellular] -> 2 Bicarbonate [extracellular] + Sulfate [cytoplasm]
   Genes: Slc26a1